Biosynthesis of various antibiotics - Streptomyces sp. JH002
KEGG pathway strj00998
Organism: Streptomyces sp. JH002 (Prokaryotes > Bacteria > Actinomycetota > Streptomyces)
Derived from the reference map by orthology, which does not show that the pathway is active here.
Class: Metabolism > Biosynthesis of other secondary metabolites

Reactions:
trans,trans-Farnesyl diphosphate => Pentalenene. trans,trans-Farnesyl diphosphate <=> Pentalenene + Diphosphate (R02305, EC 4.2.3.7). Catalysed by pentalenene synthase: H7827_22865.
Anthraniloyl-CoA => 2-Methylquinolin-4-ol. Anthraniloyl-CoA + 2 Malonyl-CoA <=> 2-Methylquinolin-4-ol + 3 CO2 + 3 CoA (R12049, EC 2.3.1.-). Catalysed by acyl carrier protein: H7827_00635, H7827_12775, H7827_14015, H7827_17935, H7827_20255, H7827_21670, H7827_22030.
L-Aspartate => (2S)-2-Nitrobutanedioate. L-Aspartate + 3 NADPH + 3 H+ + 3 Oxygen <=> (2S)-2-Nitrobutanedioate + 3 NADP+ + 4 H2O (R12907, EC 1.14.13.248). Catalysed by L-aspartate N-monooxygenase (nitrosuccinate-forming): H7827_27505.
